One subsystem of AGORA2 Paenibacillus sp HGF5, a genome-scale metabolic model of Paenibacillus sp HGF5, version 2.01: 158 reactions and 206 genes (part 1 of 2).
Reactions are grouped by the subsystem they have in other AGORA2 strains.

reaction | equation | compartment | EC | gene rule | PMID
meso-2,6-Diaminoheptanedioate transport via proton symport, reversible | meso-2,6-Diaminoheptanedioate [extracellular] + proton [extracellular] <-> meso-2,6-Diaminoheptanedioate [cytoplasm] + proton [cytoplasm] | several | - | - | -
3-Hydroxyphenylacetate transport in via proton symport reversible | 3-Hydroxyphenylacetate [extracellular] + proton [extracellular] <-> 3-Hydroxyphenylacetate [cytoplasm] + proton [cytoplasm] | several | - | - | -
(3,4-dihydroxyphenyl)acetate transport in via proton symport reversible | (3,4-dihydroxyphenyl)acetate [extracellular] + proton [extracellular] <-> (3,4-dihydroxyphenyl)acetate [cytoplasm] + proton [cytoplasm] | several | - | - | -
5-Fluorouracil transport via Faciliated Diffusion | 5-Fluorouracil [extracellular] <-> 5-Fluorouracil [cytoplasm] | several | - | - | -
Acetaldehyde Reversible Transport | Acetaldehyde [extracellular] <-> Acetaldehyde [cytoplasm] | several | - | - | -
N-Acetyl-D-glucosamine transport via PEP:Pyr PTS | N-acetyl-D-glucosamine [extracellular] + Phosphoenolpyruvate [cytoplasm] -> N-acetyl-D-glucosamine 6-phosphate(2-) [cytoplasm] + Pyruvate [cytoplasm] | several | 2.7.1.69 | (HMPREF9412_RS02005 or HMPREF9412_RS18615 or HMPREF9412_RS12250) and (HMPREF9412_RS18620 or HMPREF9412_RS12255) and (HMPREF9412_RS26600 or HMPREF9412_RS06835 or HMPREF9412_RS02010) and (HMPREF9412_RS06835 or HMPREF9412_RS02010 or HMPREF9412_RS26600) | -
acetate transporter | Acetate [extracellular] <-> Acetate [cytoplasm] | several | - | - | -
Adenosylcobalamin transport via ABC system | Adenosylcobalamin [extracellular] + ATP [cytoplasm] + Water [cytoplasm] -> Adenosylcobalamin [cytoplasm] + ADP [cytoplasm] + proton [cytoplasm] + hydrogenphosphate [cytoplasm] | several | - | HMPREF9412_RS00505 and HMPREF9412_RS00510 and HMPREF9412_RS00500 | -
L-alanyl-L-aspartate transport via ABC system | L-alanyl-L-aspartate [extracellular] + ATP [cytoplasm] + Water [cytoplasm] -> ADP [cytoplasm] + L-alanyl-L-aspartate [cytoplasm] + proton [cytoplasm] + hydrogenphosphate [cytoplasm] | several | - | HMPREF9412_RS13345 or HMPREF9412_RS10755 or HMPREF9412_RS21700 or HMPREF9412_RS02645 or HMPREF9412_RS31025 or HMPREF9412_RS07585 or HMPREF9412_RS07595 or HMPREF9412_RS10765 or HMPREF9412_RS31020 or HMPREF9412_RS07590 or HMPREF9412_RS13350 or HMPREF9412_RS21705 or HMPREF9412_RS06540 or HMPREF9412_RS10760 or HMPREF9412_RS02660 or HMPREF9412_RS13365 or HMPREF9412_RS10775 or HMPREF9412_RS07605 | -
L-alanyl-L-glutamine transport via ABC system | L-alanyl-L-glutamine [extracellular] + ATP [cytoplasm] + Water [cytoplasm] -> ADP [cytoplasm] + L-alanyl-L-glutamine [cytoplasm] + proton [cytoplasm] + hydrogenphosphate [cytoplasm] | several | - | HMPREF9412_RS13345 or HMPREF9412_RS10755 or HMPREF9412_RS21700 or HMPREF9412_RS02645 or HMPREF9412_RS31025 or HMPREF9412_RS07585 or HMPREF9412_RS10765 or HMPREF9412_RS07595 or HMPREF9412_RS10760 or HMPREF9412_RS06540 or HMPREF9412_RS21705 or HMPREF9412_RS13350 or HMPREF9412_RS31020 or HMPREF9412_RS07590 or HMPREF9412_RS13365 or HMPREF9412_RS02660 or HMPREF9412_RS10775 or HMPREF9412_RS07605 | -
L-alanyl-L-glutamate transport via ABC system | L-alanyl-L-glutamate [extracellular] + ATP [cytoplasm] + Water [cytoplasm] -> ADP [cytoplasm] + L-alanyl-L-glutamate [cytoplasm] + proton [cytoplasm] + hydrogenphosphate [cytoplasm] | several | - | HMPREF9412_RS31025 or HMPREF9412_RS02645 or HMPREF9412_RS07585 or HMPREF9412_RS13345 or HMPREF9412_RS10755 or HMPREF9412_RS21700 or HMPREF9412_RS10765 or HMPREF9412_RS07595 or HMPREF9412_RS13350 or HMPREF9412_RS06540 or HMPREF9412_RS10760 or HMPREF9412_RS21705 or HMPREF9412_RS31020 or HMPREF9412_RS07590 or HMPREF9412_RS13365 or HMPREF9412_RS02660 or HMPREF9412_RS07605 or HMPREF9412_RS10775 | -
L-alanylglycine transport via ABC system | L-alanylglycine [extracellular] + ATP [cytoplasm] + Water [cytoplasm] -> ADP [cytoplasm] + L-alanylglycine [cytoplasm] + proton [cytoplasm] + hydrogenphosphate [cytoplasm] | several | - | HMPREF9412_RS02645 or HMPREF9412_RS31025 or HMPREF9412_RS07585 or HMPREF9412_RS13345 or HMPREF9412_RS10755 or HMPREF9412_RS21700 or HMPREF9412_RS10765 or HMPREF9412_RS07595 or HMPREF9412_RS07590 or HMPREF9412_RS31020 or HMPREF9412_RS13350 or HMPREF9412_RS10760 or HMPREF9412_RS06540 or HMPREF9412_RS21705 or HMPREF9412_RS02660 or HMPREF9412_RS13365 or HMPREF9412_RS07605 or HMPREF9412_RS10775 | -
L-alanyl-L-histidine transport via ABC system | L-alanyl-L-histidine [extracellular] + ATP [cytoplasm] + Water [cytoplasm] -> ADP [cytoplasm] + L-alanyl-L-histidine [cytoplasm] + proton [cytoplasm] + hydrogenphosphate [cytoplasm] | several | - | HMPREF9412_RS21700 or HMPREF9412_RS10755 or HMPREF9412_RS13345 or HMPREF9412_RS07585 or HMPREF9412_RS31025 or HMPREF9412_RS02645 or HMPREF9412_RS10765 or HMPREF9412_RS07595 or HMPREF9412_RS13350 or HMPREF9412_RS06540 or HMPREF9412_RS21705 or HMPREF9412_RS10760 or HMPREF9412_RS07590 or HMPREF9412_RS31020 or HMPREF9412_RS02660 or HMPREF9412_RS13365 or HMPREF9412_RS07605 or HMPREF9412_RS10775 | -
L-alanyl-L-leucine transport via ABC system | L-alanyl-L-leucine [extracellular] + ATP [cytoplasm] + Water [cytoplasm] -> ADP [cytoplasm] + L-alanyl-L-leucine [cytoplasm] + proton [cytoplasm] + hydrogenphosphate [cytoplasm] | several | - | HMPREF9412_RS21700 or HMPREF9412_RS10755 or HMPREF9412_RS13345 or HMPREF9412_RS07585 or HMPREF9412_RS31025 or HMPREF9412_RS02645 or HMPREF9412_RS10765 or HMPREF9412_RS07595 or HMPREF9412_RS31020 or HMPREF9412_RS07590 or HMPREF9412_RS13350 or HMPREF9412_RS21705 or HMPREF9412_RS06540 or HMPREF9412_RS10760 or HMPREF9412_RS13365 or HMPREF9412_RS02660 or HMPREF9412_RS07605 or HMPREF9412_RS10775 | -
L-alanyl-L-threonine transport via ABC system | L-alanyl-L-threonine [extracellular] + ATP [cytoplasm] + Water [cytoplasm] -> ADP [cytoplasm] + L-alanyl-L-threonine [cytoplasm] + proton [cytoplasm] + hydrogenphosphate [cytoplasm] | several | - | HMPREF9412_RS21700 or HMPREF9412_RS13345 or HMPREF9412_RS10755 or HMPREF9412_RS07585 or HMPREF9412_RS02645 or HMPREF9412_RS31025 or HMPREF9412_RS07595 or HMPREF9412_RS10765 or HMPREF9412_RS06540 or HMPREF9412_RS10760 or HMPREF9412_RS21705 or HMPREF9412_RS13350 or HMPREF9412_RS07590 or HMPREF9412_RS31020 or HMPREF9412_RS13365 or HMPREF9412_RS02660 or HMPREF9412_RS07605 or HMPREF9412_RS10775 | -
Allatoin transport in via proton symport | Allantoin [extracellular] + proton [extracellular] <-> Allantoin [cytoplasm] + proton [cytoplasm] | several | - | HMPREF9412_RS19410 | -
arbutin transport via PEP:Pyr PTS | Arbutin [extracellular] + Phosphoenolpyruvate [cytoplasm] -> Arbutin 6-phosphate [cytoplasm] + Pyruvate [cytoplasm] | several | - | (HMPREF9412_RS12250 or HMPREF9412_RS02005 or HMPREF9412_RS18615) and (HMPREF9412_RS06740 or HMPREF9412_RS06745 or HMPREF9412_RS06840) and (HMPREF9412_RS12255 or HMPREF9412_RS18620) and (HMPREF9412_RS06840 or HMPREF9412_RS06740 or HMPREF9412_RS06745) and (HMPREF9412_RS06745 or HMPREF9412_RS06740 or HMPREF9412_RS06840) | -
L-arabinose transport via ABC system | L-arabinose [extracellular] + ATP [cytoplasm] + Water [cytoplasm] -> ADP [cytoplasm] + L-arabinose [cytoplasm] + proton [cytoplasm] + hydrogenphosphate [cytoplasm] | several | 3.6.3.17 | ((HMPREF9412_RS13955 or HMPREF9412_RS30970 or HMPREF9412_RS17730 or HMPREF9412_RS08200 or HMPREF9412_RS02180 or HMPREF9412_RS07175 or HMPREF9412_RS18500 or HMPREF9412_RS22740 or HMPREF9412_RS18680 or HMPREF9412_RS30770) and (HMPREF9412_RS30780 or HMPREF9412_RS07185 or HMPREF9412_RS22735 or HMPREF9412_RS25270 or HMPREF9412_RS02190 or HMPREF9412_RS17725 or HMPREF9412_RS18300 or HMPREF9412_RS18690 or HMPREF9412_RS08205) and (HMPREF9412_RS18685 or HMPREF9412_RS17735 or HMPREF9412_RS25280 or HMPREF9412_RS22745 or HMPREF9412_RS02185 or HMPREF9412_RS30975 or HMPREF9412_RS08195 or HMPREF9412_RS07180 or HMPREF9412_RS04785)) or HMPREF9412_RS30035 or HMPREF9412_RS11625 or HMPREF9412_RS11620 or (HMPREF9412_RS12830 and (HMPREF9412_RS25845 or HMPREF9412_RS18535) and unknown gene) or HMPREF9412_RS11615 | -
arsenobetaine transport in via ABC system | Arsenobetaine [extracellular] + ATP [cytoplasm] + Water [cytoplasm] -> ADP [cytoplasm] + Arsenobetaine [cytoplasm] + proton [cytoplasm] + hydrogenphosphate [cytoplasm] | several | - | HMPREF9412_RS24350 and HMPREF9412_RS24345 and unknown gene | -
arsenobetaine transport in via proton symport | Arsenobetaine [extracellular] + proton [extracellular] <-> Arsenobetaine [cytoplasm] + proton [cytoplasm] | several | - | HMPREF9412_RS09090 | -
L-asparagine reversible transport via proton symport | L-asparagine [extracellular] + proton [extracellular] <-> L-asparagine [cytoplasm] + proton [cytoplasm] | several | - | - | -
arsenite transport via diffusion | arsenite [extracellular] <-> arsenite [cytoplasm] | several | - | HMPREF9412_RS15685 | -
Arsenate transport via permease | arsenate [extracellular] <-> arsenate [cytoplasm] | several | - | HMPREF9412_RS15685 | -
butanesulfonate transport via ABC system | ATP [cytoplasm] + butanesulfonate [extracellular] + Water [cytoplasm] -> ADP [cytoplasm] + butanesulfonate [cytoplasm] + proton [cytoplasm] + hydrogenphosphate [cytoplasm] | several | - | (HMPREF9412_RS14915 or HMPREF9412_RS26545 or HMPREF9412_RS08715 or HMPREF9412_RS26550) and (HMPREF9412_RS26530 or HMPREF9412_RS14910) and HMPREF9412_RS14905 | -
Benzamide transport via proton symport | Benzamide [extracellular] + proton [extracellular] <-> Benzamide [cytoplasm] + proton [cytoplasm] | several | - | - | -
beta-glucuronidase reaction product export Benzoate | benzoate [cytoplasm] -> benzoate [extracellular] | several | - | - | -
Calcium transport via proton antiport, irreversible | calcium(2+) [extracellular] + proton [cytoplasm] -> calcium(2+) [cytoplasm] + proton [extracellular] | several | - | HMPREF9412_RS01930 | -
Cob(1)alamin transport via ABC system | ATP [cytoplasm] + Cob(I)alamin [extracellular] + Water [cytoplasm] -> ADP [cytoplasm] + Cob(I)alamin [cytoplasm] + proton [cytoplasm] + hydrogenphosphate [cytoplasm] | several | 3.6.3.33 | HMPREF9412_RS00500 and unknown gene and HMPREF9412_RS00510 and HMPREF9412_RS00505 | -
Cob(II)alamin transport via ABC system | ATP [cytoplasm] + Cob(II)alamin [extracellular] + Water [cytoplasm] -> ADP [cytoplasm] + Cob(II)alamin [cytoplasm] + proton [cytoplasm] + hydrogenphosphate [cytoplasm] | several | - | HMPREF9412_RS00505 and HMPREF9412_RS00500 and HMPREF9412_RS00510 | -
cadmium transport out via ABC system | ATP [cytoplasm] + Cadmium [cytoplasm] + Water [cytoplasm] -> ADP [cytoplasm] + Cadmium [extracellular] + proton [cytoplasm] + hydrogenphosphate [cytoplasm] | several | 3.6.3.3, 3.6.3.46 | HMPREF9412_RS16060 or HMPREF9412_RS22640 or HMPREF9412_RS15140 or HMPREF9412_RS29355 | -
cadmium transport out via antiport, reversible | Cadmium [cytoplasm] + proton [extracellular] + potassium [extracellular] <-> Cadmium [extracellular] + proton [cytoplasm] + potassium [cytoplasm] | several | - | HMPREF9412_RS20955 | -
potassium transport via uniport reversible (facilitated diffusion) | potassium [extracellular] <-> potassium [cytoplasm] | several | - | - | -
potassium proton antiporter irreversible | proton [extracellular] + potassium [cytoplasm] -> proton [cytoplasm] + potassium [extracellular] | several | - | HMPREF9412_RS01160 or HMPREF9412_RS16835 or HMPREF9412_RS16830 or HMPREF9412_RS10335 | -
H+/K+ Gastric/Non-Gastric P-ATPase And ABC ATPase | ATP [cytoplasm] + Water [cytoplasm] + potassium [extracellular] -> ADP [cytoplasm] + proton [extracellular] + potassium [cytoplasm] + hydrogenphosphate [cytoplasm] | several | 3.6.3.10, 3.6.3.12 | HMPREF9412_RS30915 or HMPREF9412_RS30920 or HMPREF9412_RS30910 | -
Zinc transport out via antiport | proton [extracellular] + potassium [extracellular] + Zinc [cytoplasm] <-> proton [cytoplasm] + potassium [cytoplasm] + Zinc [extracellular] | several | - | HMPREF9412_RS20955 | -
zinc transport via ABC system | ATP [cytoplasm] + Water [cytoplasm] + Zinc [extracellular] -> ADP [cytoplasm] + proton [cytoplasm] + hydrogenphosphate [cytoplasm] + Zinc [cytoplasm] | several | 3.6.3.5 | HMPREF9412_RS26915 and HMPREF9412_RS09635 and (HMPREF9412_RS26910 or HMPREF9412_RS09770) | -
L-cysteinylglycine transport via ABC system | ATP [cytoplasm] + L-cysteinylglycine [extracellular] + Water [cytoplasm] -> ADP [cytoplasm] + L-cysteinylglycine [cytoplasm] + proton [cytoplasm] + hydrogenphosphate [cytoplasm] | several | - | HMPREF9412_RS10755 or HMPREF9412_RS13345 or HMPREF9412_RS21700 or HMPREF9412_RS02645 or HMPREF9412_RS31025 or HMPREF9412_RS07585 or HMPREF9412_RS07595 or HMPREF9412_RS10765 or HMPREF9412_RS06540 or HMPREF9412_RS21705 or HMPREF9412_RS10760 or HMPREF9412_RS13350 or HMPREF9412_RS07590 or HMPREF9412_RS31020 or HMPREF9412_RS13365 or HMPREF9412_RS02660 or HMPREF9412_RS10775 or HMPREF9412_RS07605 | -
choline transport via ABC system | ATP [cytoplasm] + Choline [extracellular] + Water [cytoplasm] -> ADP [cytoplasm] + Choline [cytoplasm] + proton [cytoplasm] + hydrogenphosphate [cytoplasm] | several | - | unknown gene and HMPREF9412_RS04005 and HMPREF9412_RS04010 and unknown gene | -
Choline ABC transport | ATP [cytoplasm] + Choline sulfate [extracellular] + Water [cytoplasm] -> ADP [cytoplasm] + Choline sulfate [cytoplasm] + proton [cytoplasm] + hydrogenphosphate [cytoplasm] | several | - | unknown genes and HMPREF9412_RS04005 and HMPREF9412_RS04010 | -
CO2 Transporter via Diffusion | Carbon dioxide [extracellular] <-> Carbon dioxide [cytoplasm] | several | - | - | -
cobalt transport in/out via permease (no H+) | Co2+ [cytoplasm] <-> Co2+ [extracellular] | several | - | HMPREF9412_RS14125 or HMPREF9412_RS23620 or HMPREF9412_RS22470 | -
L-carnitine transport via ABC system | ATP [cytoplasm] + L-Carnitine [extracellular] + Water [cytoplasm] -> ADP [cytoplasm] + L-Carnitine [cytoplasm] + proton [cytoplasm] + hydrogenphosphate [cytoplasm] | several | - | unknown gene and HMPREF9412_RS04010 and HMPREF9412_RS04005 and unknown gene | -
chromate transport out via proton antiport | chromate [cytoplasm] + proton [extracellular] <-> chromate [extracellular] + proton [cytoplasm] | several | - | HMPREF9412_RS02500 or HMPREF9412_RS02495 | -
cytosine transport in via proton symport | cytosine [extracellular] + proton [extracellular] -> cytosine [cytoplasm] + proton [cytoplasm] | several | - | HMPREF9412_RS19410 | -
Crotono-betaine ABC transport | ATP [cytoplasm] + crotonobetaine [extracellular] + Water [cytoplasm] -> ADP [cytoplasm] + crotonobetaine [cytoplasm] + proton [cytoplasm] + hydrogenphosphate [cytoplasm] | several | - | HMPREF9412_RS24345 and unknown gene and HMPREF9412_RS24350 | -
2-dehydro-3-deoxy-D-gluconate transport via proton symport, reversible | 2-Dehydro-3-deoxy-D-gluconate [extracellular] + proton [extracellular] <-> 2-Dehydro-3-deoxy-D-gluconate [cytoplasm] + proton [cytoplasm] | several | - | HMPREF9412_RS14785 | -
Gemcitabine (2,2-difluorodeoxycytidine) Purine nucleoside ABC transporter | ATP [cytoplasm] + Gemcitabine [extracellular] + Water [cytoplasm] -> ADP [cytoplasm] + Gemcitabine [cytoplasm] + proton [cytoplasm] + hydrogenphosphate [cytoplasm] | several | - | - | -
2,2-Difluorodeoxyuridine export | 2,2-Difluorodeoxyuridine [cytoplasm] -> 2,2-Difluorodeoxyuridine [extracellular] | several | - | - | -
Deoxyribose transport via ABC system | ATP [cytoplasm] + 2-deoxy-D-ribose [extracellular] + Water [cytoplasm] -> ADP [cytoplasm] + 2-deoxy-D-ribose [cytoplasm] + proton [cytoplasm] + hydrogenphosphate [cytoplasm] | several | - | (HMPREF9412_RS02630 or HMPREF9412_RS15525 or HMPREF9412_RS13870) and (HMPREF9412_RS13875 or HMPREF9412_RS15515 or HMPREF9412_RS31545) and (HMPREF9412_RS15520 or HMPREF9412_RS02625 or HMPREF9412_RS13865) and HMPREF9412_RS15530 | -
ethanesulfonate transport via ABC system | ATP [cytoplasm] + ethanesulfonate [extracellular] + Water [cytoplasm] -> ADP [cytoplasm] + ethanesulfonate [cytoplasm] + proton [cytoplasm] + hydrogenphosphate [cytoplasm] | several | - | (HMPREF9412_RS08715 or HMPREF9412_RS26545 or HMPREF9412_RS14915 or HMPREF9412_RS26550) and HMPREF9412_RS14905 and (HMPREF9412_RS26530 or HMPREF9412_RS14910) | -
ethanol reversible transport via proton symport | Ethanol [extracellular] + proton [extracellular] <-> Ethanol [cytoplasm] + proton [cytoplasm] | several | - | - | -
5-fluorocytosine transport via Faciliated Diffusion | 5-Fluorocytosine [extracellular] <-> 5-Fluorocytosine [cytoplasm] | several | - | - | -
iron (II) transport via ABC system | ATP [cytoplasm] + Fe2+ [extracellular] + Water [cytoplasm] -> ADP [cytoplasm] + Fe2+ [cytoplasm] + proton [cytoplasm] + hydrogenphosphate [cytoplasm] | several | - | HMPREF9412_RS11200 or HMPREF9412_RS11205 | -
iron (III) transport via ABC system | ATP [cytoplasm] + Fe3+ [extracellular] + Water [cytoplasm] -> ADP [cytoplasm] + Fe3+ [cytoplasm] + proton [cytoplasm] + hydrogenphosphate [cytoplasm] | several | 3.6.3.30 | - | -
Ferrichrome transport via ABC module | ATP [cytoplasm] + Ferrichrome [extracellular] + Water [cytoplasm] -> ADP [cytoplasm] + Ferrichrome [cytoplasm] + proton [cytoplasm] + hydrogenphosphate [cytoplasm] | several | - | HMPREF9412_RS04735 and unknown genes and HMPREF9412_RS30460 | -
formate transport in via proton symport | Formate [extracellular] + proton [extracellular] <-> Formate [cytoplasm] + proton [cytoplasm] | several | - | HMPREF9412_RS26995 or HMPREF9412_RS05250 | -
D-fructose transport via PEP:Pyr PTS | D-Fructose [extracellular] + Phosphoenolpyruvate [cytoplasm] -> D-Fructose 1-phosphate [cytoplasm] + Pyruvate [cytoplasm] | several | - | (HMPREF9412_RS12255 or HMPREF9412_RS18620) and HMPREF9412_RS30645 and (HMPREF9412_RS12250 or HMPREF9412_RS02005 or HMPREF9412_RS18615) and HMPREF9412_RS30645 and HMPREF9412_RS30645 | -
Galactitol transport via PEP:Pyr PTS | galactitol [extracellular] + Phosphoenolpyruvate [cytoplasm] -> Galactitol 1-phosphate [cytoplasm] + Pyruvate [cytoplasm] | several | - | (HMPREF9412_RS18615 or HMPREF9412_RS02005 or HMPREF9412_RS12250) and unknown genes and (HMPREF9412_RS12255 or HMPREF9412_RS18620) and unknown gene | -
D-galactose transport via ABC system | ATP [cytoplasm] + D-Galactose [extracellular] + Water [cytoplasm] -> ADP [cytoplasm] + D-Galactose [cytoplasm] + proton [cytoplasm] + hydrogenphosphate [cytoplasm] | several | 3.6.3.17 | HMPREF9412_RS31540 and HMPREF9412_RS07095 and unknown gene | -
Galactose Transport (Uniport) | D-Galactose [extracellular] <-> D-Galactose [cytoplasm] | several | - | - | -
D-glucosamine transport via PEP:Pyr PTS | D-Glucosamine [extracellular] + Phosphoenolpyruvate [cytoplasm] -> D-Glucosamine 6-phosphate [cytoplasm] + Pyruvate [cytoplasm] | several | - | (HMPREF9412_RS12255 or HMPREF9412_RS18620) and (HMPREF9412_RS12250 or HMPREF9412_RS18615 or HMPREF9412_RS02005) | -
gbbtn[c] ABC transport | ATP [cytoplasm] + gamma-butyrobetaine [extracellular] + Water [cytoplasm] -> ADP [cytoplasm] + gamma-butyrobetaine [cytoplasm] + proton [cytoplasm] + hydrogenphosphate [cytoplasm] | several | - | HMPREF9412_RS24350 and HMPREF9412_RS24345 and unknown gene | -
Glycoaldehydye reversible transport | glycolaldehyde [extracellular] <-> glycolaldehyde [cytoplasm] | several | - | - | -
D-glucose transport via ABC system | ATP [cytoplasm] + D-glucose [extracellular] + Water [cytoplasm] -> ADP [cytoplasm] + D-glucose [cytoplasm] + proton [cytoplasm] + hydrogenphosphate [cytoplasm] | several | 3.6.3.17 | ((HMPREF9412_RS13955 or HMPREF9412_RS30970 or HMPREF9412_RS22740 or HMPREF9412_RS18680 or HMPREF9412_RS30770 or HMPREF9412_RS08200 or HMPREF9412_RS17730 or HMPREF9412_RS02180 or HMPREF9412_RS07175 or HMPREF9412_RS18500) and (HMPREF9412_RS18685 or HMPREF9412_RS25280 or HMPREF9412_RS17735 or HMPREF9412_RS22745 or HMPREF9412_RS02185 or HMPREF9412_RS30975 or HMPREF9412_RS08195 or HMPREF9412_RS07180 or HMPREF9412_RS04785) and (HMPREF9412_RS30780 or HMPREF9412_RS02190 or HMPREF9412_RS25270 or HMPREF9412_RS22735 or HMPREF9412_RS07185 or HMPREF9412_RS18300 or HMPREF9412_RS18690 or HMPREF9412_RS17725 or HMPREF9412_RS08205)) or HMPREF9412_RS30035 | -
D-glucose transport via PEP:Pyr PTS | D-glucose [extracellular] + Phosphoenolpyruvate [cytoplasm] -> D-Glucose 6-phosphate [cytoplasm] + Pyruvate [cytoplasm] | several | - | (HMPREF9412_RS12260 and HMPREF9412_RS12260 and HMPREF9412_RS12260) or ((HMPREF9412_RS12255 or HMPREF9412_RS18620) and (HMPREF9412_RS18615 or HMPREF9412_RS02005 or HMPREF9412_RS12250) and HMPREF9412_RS12260 and HMPREF9412_RS12260 and HMPREF9412_RS12260) | -
L-glutamine transport via ABC system | ATP [cytoplasm] + L-glutamine [extracellular] + Water [cytoplasm] -> ADP [cytoplasm] + L-glutamine [cytoplasm] + proton [cytoplasm] + hydrogenphosphate [cytoplasm] | several | 3.6.3.21 | (HMPREF9412_RS27250 or HMPREF9412_RS20485) and HMPREF9412_RS20490 and (HMPREF9412_RS27255 or HMPREF9412_RS20485) | -
Transport of L-Glutamine  via Sodium Symport, Reversible | L-glutamine [extracellular] + Sodium [extracellular] -> L-glutamine [cytoplasm] + Sodium [cytoplasm] | several | - | HMPREF9412_RS07265 | -
Glycyl-L-asparagine transport via ABC system | ATP [cytoplasm] + Glycyl-L-asparagine [extracellular] + Water [cytoplasm] -> ADP [cytoplasm] + Glycyl-L-asparagine [cytoplasm] + proton [cytoplasm] + hydrogenphosphate [cytoplasm] | several | - | HMPREF9412_RS21700 or HMPREF9412_RS10755 or HMPREF9412_RS13345 or HMPREF9412_RS07585 or HMPREF9412_RS02645 or HMPREF9412_RS31025 or HMPREF9412_RS07595 or HMPREF9412_RS10765 or HMPREF9412_RS06540 or HMPREF9412_RS21705 or HMPREF9412_RS10760 or HMPREF9412_RS13350 or HMPREF9412_RS07590 or HMPREF9412_RS31020 or HMPREF9412_RS13365 or HMPREF9412_RS02660 or HMPREF9412_RS10775 or HMPREF9412_RS07605 | -
Glycyl-L-aspartate transport via ABC system | ATP [cytoplasm] + Glycyl-L-aspartate [extracellular] + Water [cytoplasm] -> ADP [cytoplasm] + Glycyl-L-aspartate [cytoplasm] + proton [cytoplasm] + hydrogenphosphate [cytoplasm] | several | - | HMPREF9412_RS21700 or HMPREF9412_RS10755 or HMPREF9412_RS13345 or HMPREF9412_RS07585 or HMPREF9412_RS02645 or HMPREF9412_RS31025 or HMPREF9412_RS07595 or HMPREF9412_RS10765 or HMPREF9412_RS07590 or HMPREF9412_RS31020 or HMPREF9412_RS21705 or HMPREF9412_RS06540 or HMPREF9412_RS10760 or HMPREF9412_RS13350 or HMPREF9412_RS02660 or HMPREF9412_RS13365 or HMPREF9412_RS07605 or HMPREF9412_RS10775 | -
Glycine betaine transport via ABC system | ATP [cytoplasm] + glycine betaine [extracellular] + Water [cytoplasm] -> ADP [cytoplasm] + glycine betaine [cytoplasm] + proton [cytoplasm] + hydrogenphosphate [cytoplasm] | several | - | (HMPREF9412_RS24350 and unknown gene and HMPREF9412_RS24345) or HMPREF9412_RS03995 or HMPREF9412_RS04000 or HMPREF9412_RS24345 | -
Glycine betaine transport via proton symport, reversible | glycine betaine [extracellular] + proton [extracellular] <-> glycine betaine [cytoplasm] + proton [cytoplasm] | several | - | HMPREF9412_RS09090 | -
sn-Glycerol 3-phosphate transport via ABC system | ATP [cytoplasm] + Glycerol 3-phosphate [extracellular] + Water [cytoplasm] -> ADP [cytoplasm] + Glycerol 3-phosphate [cytoplasm] + proton [cytoplasm] + hydrogenphosphate [cytoplasm] | several | 3.6.3.20 | HMPREF9412_RS04460 or HMPREF9412_RS20645 or HMPREF9412_RS07210 or HMPREF9412_RS15555 or HMPREF9412_RS15550 | -
Gly-Cys ABC transporter | ATP [cytoplasm] + Gly-Cys [extracellular] + Water [cytoplasm] -> ADP [cytoplasm] + Gly-Cys [cytoplasm] + proton [cytoplasm] + hydrogenphosphate [cytoplasm] | several | - | HMPREF9412_RS13345 or HMPREF9412_RS10755 or HMPREF9412_RS21700 or HMPREF9412_RS31025 or HMPREF9412_RS02645 or HMPREF9412_RS07585 or HMPREF9412_RS07595 or HMPREF9412_RS10765 or HMPREF9412_RS31020 or HMPREF9412_RS07590 or HMPREF9412_RS13350 or HMPREF9412_RS06540 or HMPREF9412_RS10760 or HMPREF9412_RS21705 or HMPREF9412_RS02660 or HMPREF9412_RS13365 or HMPREF9412_RS07605 or HMPREF9412_RS10775 | -
Glycyl-L-glutamine transport via ABC system | ATP [cytoplasm] + Glycyl-L-glutamine [extracellular] + Water [cytoplasm] -> ADP [cytoplasm] + Glycyl-L-glutamine [cytoplasm] + proton [cytoplasm] + hydrogenphosphate [cytoplasm] | several | - | HMPREF9412_RS02645 or HMPREF9412_RS31025 or HMPREF9412_RS07585 or HMPREF9412_RS13345 or HMPREF9412_RS10755 or HMPREF9412_RS21700 or HMPREF9412_RS10765 or HMPREF9412_RS07595 or HMPREF9412_RS07590 or HMPREF9412_RS31020 or HMPREF9412_RS13350 or HMPREF9412_RS06540 or HMPREF9412_RS10760 or HMPREF9412_RS21705 or HMPREF9412_RS02660 or HMPREF9412_RS13365 or HMPREF9412_RS07605 or HMPREF9412_RS10775 | -
Glycyl-L-glutamate transport via ABC system | ATP [cytoplasm] + Glycyl-L-glutamate [extracellular] + Water [cytoplasm] -> ADP [cytoplasm] + Glycyl-L-glutamate [cytoplasm] + proton [cytoplasm] + hydrogenphosphate [cytoplasm] | several | - | HMPREF9412_RS31025 or HMPREF9412_RS02645 or HMPREF9412_RS07585 or HMPREF9412_RS13345 or HMPREF9412_RS10755 or HMPREF9412_RS21700 or HMPREF9412_RS07595 or HMPREF9412_RS10765 or HMPREF9412_RS07590 or HMPREF9412_RS31020 or HMPREF9412_RS13350 or HMPREF9412_RS21705 or HMPREF9412_RS06540 or HMPREF9412_RS10760 or HMPREF9412_RS13365 or HMPREF9412_RS02660 or HMPREF9412_RS07605 or HMPREF9412_RS10775 | -

Subsystem: Transport, extracellular